One subsystem of iCN718 strain model 470.3349, a genome-scale metabolic model of Acinetobacter baumannii strain 470.3349: 11 reactions and 18 genes.

1. Tryptophanyl-tRNA synthetase, EC 6.1.1.2
   ATP C10H12N5O13P3 + TRNA(Trp) + L-Tryptophan => AMP C10H12N5O7P + Diphosphate + L-Tryptophanyl-tRNA(Trp)  (cytosol)
   Genes: ABAYE0788

2. Amidase, EC 3.5.1.4
   H2O + Indole 3 acetamide C10H10N2O <=> Indole 3 acetate C10H8NO2 + Ammonium  (cytosol)
   Genes: ABAYE1700 or ABAYE2422

3. L-Formylkynurenine hydrolase, EC 3.7.1.3
   L Formylkynurenine C11H12N2O4 + H2O <=> L-Alanine + H+ + N-Formylanthranilate  (cytosol)
   Genes: ABAYE1599

4. Kynureninase, EC 3.7.1.3
   L Kynurenine C10H12N2O3 + H2O <=> L-Alanine + Anthranilate + H+  (cytosol)
   Genes: ABAYE1599

5. 3 Hydroxy L kynurenine hydrolase, EC 3.7.1.3
   H2O + 3 Hydroxy L kynurenine C10H12N2O4 <=> 3 Hydroxyanthranilate C7H7NO3 + L-Alanine  (cytosol)
   Genes: ABAYE1599

6. CTLSE
   2 3 Hydroxyanthranilate C7H7NO3 + 2 O2 => Cinnavalinante + 2 Hydrogen peroxide  (cytosol)
   Genes: ABAYE2270 or ABAYE2342 or ABAYE3366

7. Indole 3 pyruvate decarboxylase, EC 4.1.1.43, 4.1.1.74
   H+ + Indolepyruvate C11H8NO3 <=> CO2 + Indole 3 acetaldehyde C10H9NO  (cytosol)
   Genes: ABAYE1030

8. Aldehyde dehydrogenase (indole-3-acetaldehyde, NAD), EC 1.2.1.3
   H2O + Indole 3 acetaldehyde C10H9NO + Nicotinamide adenine dinucleotide => 2 H+ + Indole 3 acetate C10H8NO2 + Nicotinamide adenine dinucleotide - reduced  (cytosol)
   Genes: ABAYE1028 or ABAYE1460 or ABAYE2333 or ABAYE2837

9. Aldehyde dehydrogenase  indole 3 acetaldehyde  NADP, EC 1.2.1.5
   H2O + Indole 3 acetaldehyde C10H9NO + Nicotinamide adenine dinucleotide phosphate => 2 H+ + Indole 3 acetate C10H8NO2 + Nicotinamide adenine dinucleotide phosphate - reduced  (cytosol)
   Genes: ABAYE1028 or ABAYE1460 or ABAYE2333 or ABAYE2837

10. ODH2E
   2 Oxoadipate + Coenzyme A + Nicotinamide adenine dinucleotide => CO2 + Glutaryl-CoA mitochondria + Nicotinamide adenine dinucleotide - reduced  (cytosol)
   Genes: ABAYE0780

11. MTFF
   5-Methyltetrahydrofolate + 3-(2-Aminoethyl)-1H-indol-5-ol <=> 5-Formyltetrahydrofolate + H2O + 5-MeOT  (cytosol)
   Genes: ABAYE0624 or ABAYE2481 or ABAYE2566 or ABAYE2771 or ABAYE2871

Subsystem: Tryptophan metabolism